Lactobacillus rhamnosus strain ASCC 1521 (Tjmoutinho/Lactobacillus): Purine metabolism
Organism: Lacticaseibacillus rhamnosus
52 reactions and 39 genes.
The model file names no subsystems; reactions are grouped by the subsystem or pathway that their identifiers have in BiGG, VMH, KEGG or MetaCyc, so a group may be only a fragment of its pathway.

reaction | equation | compartment | EC | gene rule | PMID
rxn00062_c: ATP phosphohydrolase (protein-secreting) | H2O + ATP -> ADP + Phosphate + H+ | cytosol | 3.6.1.15, 3.6.1.3, 3.6.1.5 | 47715_._211_._peg_._1868 or 47715_._211_._peg_._661 | -
rxn00242_c: guanosine-3',5'-bis(diphosphate) 3'-diphosphohydrolase | H2O + Guanosine 3',5'-bis(diphosphate) -> PPi + GDP | cytosol | 3.1.7.2 | 47715_._211_._peg_._886 | -
rxn00097_c: ATP:AMP phosphotransferase | ATP + AMP + H+ <-> 2 ADP | cytosol | 2.7.4.3 | 47715_._211_._peg_._826 | -
rxn05234_c: 2'-Deoxyguanosine 5'-triphosphate:oxydized-thioredoxin 2'-oxidoreductase | GTP + trdrd -> H2O + dGTP + trdox | cytosol | 1.17.4.2 | 47715_._211_._peg_._2368 | -
rxn01353_c: ATP:dGDP phosphotransferase | ATP + dGDP <-> ADP + dGTP | cytosol | 2.7.4.6 | 47715_._211_._peg_._1809 | -
rxn01444_c: ATP:deoxyguanosine 5'-phosphotransferase | ATP + Deoxyguanosine <-> ADP + H+ + dGMP | cytosol | 2.7.1.113 | (47715_._211_._peg_._2877 and 47715_._211_._peg_._2877) or 47715_._211_._peg_._2877 | -
rxn01509_c: ATP:(d)GMP phosphotransferase | ATP + H+ + dGMP <-> ADP + dGDP | cytosol | 2.7.4.12, 2.7.4.8 | 47715_._211_._peg_._991 or 47715_._211_._peg_._991 | -
rxn00790_c: 5-phosphoribosylamine:diphosphate phospho-alpha-D-ribosyltransferase (glutamate-amidating) | H2O + L-Glutamine + PRPP -> PPi + L-Glutamate + H+ + 5-Phosphoribosylamine | cytosol | 2.4.2.14 | 47715_._211_._peg_._1128 or 47715_._211_._peg_._2314 | -
rxn02895_c: 5-Phospho-D-ribosylamine:glycine ligase (ADP-forming) | ATP + Glycine + 5-Phosphoribosylamine -> ADP + Phosphate + H+ + GAR | cytosol | 6.3.4.13 | 47715_._211_._peg_._1123 | -
rxn03004_c: 10-Formyltetrahydrofolate:5'-phosphoribosylglycinamide formyltransferase | 10-Formyltetrahydrofolate + GAR <-> H+ + Tetrahydrofolate + N-Formyl-GAR | cytosol | 2.1.2.2 | 47715_._211_._peg_._1126 or 47715_._211_._peg_._1126 | -
rxn03137_c: 10-Formyltetrahydrofolate:5'-phosphoribosyl-5-amino-4-imidazolecarboxamide formyltransferase | 10-Formyltetrahydrofolate + AICAR <-> Tetrahydrofolate + FAICAR | cytosol | 2.1.2.3 | 47715_._211_._peg_._1124 and 47715_._211_._peg_._1124 | -
rxn00832_c: IMP 1,2-hydrolase (decyclizing) | H2O + IMP <-> FAICAR | cytosol | 2.1.2.3, 3.5.4.10 | 47715_._211_._peg_._1124 and 47715_._211_._peg_._1124 | -
rxn03084_c: 5'-Phosphoribosylformylglycinamide:L-glutamine amido-ligase (ADP-forming) | H2O + ATP + L-Glutamine + N-Formyl-GAR -> ADP + Phosphate + L-Glutamate + H+ + 5'-Phosphoribosylformylglycinamidine | cytosol | 6.3.5.3 | 47715_._211_._peg_._1129 and 47715_._211_._peg_._1130 and 47715_._211_._peg_._1131 | -
rxn02937_c: 2-(Formamido)-N1-(5-phosphoribosyl)acetamidine cyclo-ligase (ADP-forming) | ATP + 5'-Phosphoribosylformylglycinamidine <-> ADP + Phosphate + H+ + AIR | cytosol | 6.3.3.1 | 47715_._211_._peg_._1127 or 47715_._211_._peg_._1127 | -
rxn00237_c: ATP:GDP phosphotransferase | ATP + GDP <-> ADP + GTP | cytosol | 2.7.4.6 | 47715_._211_._peg_._1809 | -
rxn01548_c: guanosine:phosphate alpha-D-ribosyltransferase | Phosphate + Guanosine <-> Guanine + Ribose 1-phosphate | cytosol | 2.4.2.1, 2.4.2.15 | 47715_._211_._peg_._2717 | -
rxn00915_c: GMP:diphosphate 5-phospho-alpha-D-ribosyltransferase | PRPP + Guanine -> PPi + H+ + GMP | cytosol | 2.4.2.22, 2.4.2.7, 2.4.2.8 | 47715_._211_._peg_._560 | -
rxn00837_c: inosine-5'-phosphate:NADP+ oxidoreductase (aminating) | NADPH + 2 H+ + GMP -> NADP + NH3 + IMP | cytosol | 1.6.6.8, 1.7.1.7 | 47715_._211_._peg_._1348 | -
rxn00838_c: IMP:L-aspartate ligase (GDP-forming) | GTP + L-Aspartate + IMP -> Phosphate + GDP + 2 H+ + Adenylosuccinate | cytosol | 6.3.4.4 | 47715_._211_._peg_._2357 | -
rxn00800_c: N6-(1,2-dicarboxyethyl)AMP AMP-lyase (fumarate-forming) | Adenylosuccinate <-> AMP + Fumarate | cytosol | 4.3.2.2 | 47715_._211_._peg_._2783 or 47715_._211_._peg_._2783 | -
rxn03136_c: 1-(5'-Phosphoribosyl)-5-amino-4-(N-succinocarboxamide)-imidazole AMP-lyase | SAICAR <-> H+ + Fumarate + AICAR | cytosol | 4.3.2.2 | 47715_._211_._peg_._2783 or 47715_._211_._peg_._2783 | -
rxn00834_c: IMP:NAD+ oxidoreductase | H2O + NAD + IMP <-> NADH + H+ + XMP | cytosol | 1.1.1.205 | 47715_._211_._peg_._214 | -
rxn00239_c: ATP:GMP phosphotransferase | ATP + H+ + GMP <-> ADP + GDP | cytosol | 2.7.4.8 | 47715_._211_._peg_._991 or 47715_._211_._peg_._991 | -
rxn01446_c: Deoxyguanosine:orthophosphate ribosyltransferase | Phosphate + Deoxyguanosine <-> Guanine + deoxyribose-1-phosphate | cytosol | 2.4.2.1, 2.4.2.4 | 47715_._211_._peg_._2717 | -
rxn01225_c: Guanine aminohydrolase | H2O + H+ + Guanine -> NH3 + XAN | cytosol | 3.5.4.3 | 47715_._211_._peg_._2798 or 47715_._211_._peg_._2098 | -
rxn01544_c: XMP:pyrophosphate phosphoribosyltransferase | PRPP + XAN -> PPi + H+ + XMP | cytosol | 2.4.2.22, 2.4.2.8 | 47715_._211_._peg_._560 or 47715_._211_._peg_._2780 | -
rxn01649_c: Xanthosine:orthophosphate ribosyltransferase | Phosphate + Xanthosine <-> XAN + Ribose 1-phosphate | cytosol | 2.4.2.-, 2.4.2.1 | 47715_._211_._peg_._2717 | -
rxn01358_c: inosine:phosphate alpha-D-ribosyltransferase | Phosphate + Inosine <-> HYXN + Ribose 1-phosphate | cytosol | 2.4.2.1, 2.4.2.15 | 47715_._211_._peg_._2717 | -
rxn00836_c: IMP:diphosphate phospho-D-ribosyltransferase | PRPP + HYXN -> PPi + H+ + IMP | cytosol | 2.4.2.8 | 47715_._211_._peg_._560 | -
rxn01985_c: Deoxyinosine:orthophosphate ribosyltransferase | Phosphate + Deoxyinosine <-> HYXN + deoxyribose-1-phosphate | cytosol | 2.4.2.1, 2.4.2.4 | 47715_._211_._peg_._2717 | -
rxn01859_c: Deoxyadenosine:orthophosphate ribosyltransferase | Phosphate + Deoxyadenosine <-> Adenine + deoxyribose-1-phosphate | cytosol | 2.4.2.1 | 47715_._211_._peg_._2717 | -
rxn00139_c: AMP:diphosphate phospho-D-ribosyltransferase | PRPP + Adenine -> PPi + AMP + H+ | cytosol | 2.4.2.7, 2.4.2.8 | 47715_._211_._peg_._914 | -
rxn01138_c: Adenosine:phosphate alpha-D-ribosyltransferase | Phosphate + Adenosine <-> Adenine + Ribose 1-phosphate | cytosol | 2.4.2.1 | 47715_._211_._peg_._2717 | -
rxn06205_c: urate-3-ribonucleoside:phosphate D-ribosyltransferase | Phosphate + Urate-3-ribonucleoside <-> Urate + Ribose 1-phosphate | cytosol | 2.4.2.16 | 47715_._211_._peg_._2097 | -
rxn03147_c: 1-(5-Phosphoribosyl)-5-amino-4-carboxyimidazole:L-aspartate ligase (ADP-forming) | ATP + L-Aspartate + 5'-Phosphoribosyl-4-carboxy-5-aminoimidazole -> ADP + Phosphate + H+ + SAICAR | cytosol | 6.3.2.6 | 47715_._211_._peg_._1132 or 47715_._211_._peg_._1127 | -
rxn00515_c: ATP:IDP phosphotransferase | ATP + IDP <-> ADP + ITP | cytosol | 2.7.4.6 | 47715_._211_._peg_._1809 | -
rxn00775_c: ADPribose ribophosphohydrolase | H2O + ADPribose -> AMP + 2 H+ + ribose-5-phosphate | cytosol | 3.6.1.-, 3.6.1.13, 3.6.1.21 | 47715_._211_._peg_._1239 or 47715_._211_._peg_._2478 | -
rxn01508_c: ATP:deoxyadenosine 5'-phosphotransferase | ATP + Deoxyadenosine <-> ADP + H+ + dAMP | cytosol | 2.7.1.76 | 47715_._211_._peg_._2877 and 47715_._211_._peg_._2877 | -
rxn01127_c: ATP:dAMP phosphotransferase | ATP + H+ + dAMP <-> ADP + dADP | cytosol | 2.7.4.11, 2.7.4.3 | 47715_._211_._peg_._826 | -
rxn00839_c: ATP:dADP phosphotransferase | ATP + dADP <-> ADP + dATP | cytosol | 2.7.4.6 | 47715_._211_._peg_._1809 | -
rxn05231_c: 2'-Deoxyadenosine 5'-diphosphate:oxidized-thioredoxin 2'-oxidoreductase | ADP + trdrd -> H2O + dADP + trdox | cytosol | 1.17.4.1 | 47715_._211_._peg_._1267 and 47715_._211_._peg_._1268 and 47715_._211_._peg_._2212 | -
rxn00303_c: ATP:GTP 3'-diphosphotransferase | ATP + GTP <-> AMP + 2 H+ + Guanosine 5'-triphosphate,3'-diphosphate | cytosol | 2.7.6.5 | 47715_._211_._peg_._886 or 47715_._211_._peg_._1339 | -
rxn00065_c: ATP diphosphate-lyase (cyclizing; 3',5'-cyclic-AMP-forming) | ATP -> PPi + H+ + cAMP | cytosol | 4.6.1.1 | 47715_._211_._peg_._1338 or 47715_._211_._peg_._1338 | -
rxn02521_c: 2',3'-Cyclic AMP 3'-nucleotidohydrolase | H2O + 2',3'-Cyclic AMP -> H+ + 3'-AMP | cytosol | 3.1.4.16 | 47715_._211_._peg_._2552 | -
rxn03483_c: 2',3'-Cyclic GMP 3'-nucleotidohydrolase | H2O + 2',3'-Cyclic GMP -> H+ + Gp | cytosol | 3.1.4.16 | 47715_._211_._peg_._2552 | -
rxn00134_c: ATP:adenosine 5'-phosphotransferase | ATP + Adenosine <-> ADP + AMP + H+ | cytosol | 2.7.1.20, 2.7.1.74 | 47715_._211_._peg_._1071 | -
rxn05233_c: 2'-Deoxyguanosine 5'-diphosphate:oxidized-thioredoxin 2'-oxidoreductase | GDP + trdrd -> H2O + dGDP + trdox | cytosol | 1.17.4.1 | 47715_._211_._peg_._1267 and 47715_._211_._peg_._1268 and 47715_._211_._peg_._2212 | -
rxn04453_c: 5-Hydroxyisourate amidohydrolase | H2O + 5-Hydroxyisourate -> H+ + 5-Hydroxy-2-oxo-4-ureido-2,5-dihydro-1H-imidazole-5-carboxylate | cytosol | 3.5.2.17 | 47715_._211_._peg_._1251 | -
rxn04457_c: rxn04457 | 5-Hydroxy-2-oxo-4-ureido-2,5-dihydro-1H-imidazole-5-carboxylate -> CO2 + (R)-Allantoin | cytosol | - | - | -
rxn01858_c: Deoxyadenosine aminohydrolase | H2O + H+ + Deoxyadenosine -> NH3 + Deoxyinosine | cytosol | 3.5.4.4 | 47715_._211_._peg_._2098 | -
rxn01137_c: Adenosine aminohydrolase | H2O + H+ + Adenosine -> NH3 + Inosine | cytosol | 3.5.4.4 | 47715_._211_._peg_._2098 | -
rxn05232_c: 2'-Deoxyadenosine 5'-triphosphate:oxydized-thioredoxin 2'-oxidoreductase | ATP + trdrd -> H2O + dATP + trdox | cytosol | 1.17.4.2 | 47715_._211_._peg_._2368 | -

Genes: 47715_._211_._peg_._560, 47715_._211_._peg_._1868, 47715_._211_._peg_._661, 47715_._211_._peg_._2717, 47715_._211_._peg_._2783, 47715_._211_._peg_._886, 47715_._211_._peg_._1348, 47715_._211_._peg_._826, 47715_._211_._peg_._2368, 47715_._211_._peg_._2877, 47715_._211_._peg_._914, 47715_._211_._peg_._1128, 47715_._211_._peg_._2314, 47715_._211_._peg_._1809, 47715_._211_._peg_._2357, 47715_._211_._peg_._991, 47715_._211_._peg_._1132, 47715_._211_._peg_._1127, 47715_._211_._peg_._2780, 47715_._211_._peg_._1124, 47715_._211_._peg_._1239, 47715_._211_._peg_._2478, 47715_._211_._peg_._1123, 47715_._211_._peg_._2097, 47715_._211_._peg_._1267, 47715_._211_._peg_._1268, 47715_._211_._peg_._2212, 47715_._211_._peg_._1339, 47715_._211_._peg_._1338, 47715_._211_._peg_._2552, 47715_._211_._peg_._214, 47715_._211_._peg_._1129, 47715_._211_._peg_._1130, 47715_._211_._peg_._1131, 47715_._211_._peg_._1071, 47715_._211_._peg_._1251, 47715_._211_._peg_._2798, 47715_._211_._peg_._2098, 47715_._211_._peg_._1126